Biotin metabolism in Bacillus atrophaeus Detrick 2
Subsystem of AGORA2 Bacillus atrophaeus Detrick 2, a genome-scale metabolic model of Bacillus atrophaeus Detrick 2, version 2.01. It holds 10 reactions and 14 genes.

1. 8-amino-7-oxononanoate synthase, EC 2.3.1.47
   L-alanine + proton + Pimeloyl-CoA ⇌ 8-Amino-7-oxononanoate + Carbon dioxide + Coenzyme A  (cytosol)

2. adenosylmethionine-8-amino-7-oxononanoate transaminase, EC 2.6.1.62
   8-Amino-7-oxononanoate + S-Adenosyl-L-methionine ⇌ S-Adenosyl-4-methylthio-2-oxobutanoate + 7,8-Diaminononanoate  (cytosol)
   Genes: 720557.3.1079.peg or 720557.3.2303.peg or 720557.3.2744.peg

3. dethiobiotin synthase, EC 6.3.3.3
   ATP + Carbon dioxide + 7,8-Diaminononanoate → ADP + Dethiobiotin + 3 proton + hydrogenphosphate  (cytosol)
   Genes: 720557.3.2746.peg

4. Biotin synthase, EC 2.8.1.6
   S-Adenosyl-L-methionine + Dethiobiotin + Sulfur → Biotin + 5-Deoxyadenosine + proton + L-methionine  (cytosol)
   Genes: 720557.3.2747.peg

5. Biotin-amide amidohydrolase
   Biotin amide + Water ⇌ Biotin + Ammonium  (cytosol)
   Genes: WP_003325747.1 or BATRDET2_RS17565 or BATRDET2_RS00725 or WP_003329038.1

6. Biotin-[Acetyl Coenzyme A-Carboxylase] Ligase, EC 6.2.1.11, 6.3.4.10, 6.3.4.11, 6.3.4.15, 6.3.4.9
   ATP + Biotin + proton → Biotinyl-5-AMP + Diphosphate  (cytosol)
   Genes: WP_034718312.1

7. biotin-[acetyl-CoA-carboxylase] ligase, irreversible, EC 6.2.1.11, 6.3.4.9, 6.3.4.10, 6.3.4.11, 6.3.4.15
   Biotinyl-5-AMP + Diphosphate → ATP + Biotin + proton  (cytosol)
   Genes: WP_034718312.1

8. Holocarboxylase Synthestase (Biotin Protein Ligase)
   Apocarboxylase (Lys residue) + Biotinyl-5-AMP → AMP + Holocarboxylase (biotin covalent bound to Lys residue of apoC) + proton  (cytosol)
   Genes: WP_034718312.1

9. biotin-carboxyl-carrier-protein:carbon-dioxide ligase (ADP-forming)
   Holocarboxylase (biotin covalent bound to Lys residue of apoC) + ATP + Bicarbonate → ADP + Carboxybiotin-carboxyl-carrier protein + proton + hydrogenphosphate  (cytosol)
   Genes: (BATRDET2_RS13735 and BATRDET2_RS09430 and unknown gene and BATRDET2_RS13740) or WP_013390418.1

10. Biotinidase (Biotin), EC 3.5.1.12
   Biocytin + Water → Biotin + L-lysine  (cytosol)
   Genes: WP_003329038.1 or BATRDET2_RS00725 or BATRDET2_RS17565 or WP_003325747.1